Citrate cycle (TCA cycle) in Lacticaseibacillus rhamnosus
Subsystem of Lactobacillus rhamnosus strain 944_LRHA (Tjmoutinho/Lactobacillus), a genome-scale metabolic model of Lacticaseibacillus rhamnosus. It holds 3 reactions and 2 genes.
The model file names no subsystems; reactions are grouped by the subsystem or pathway that their identifiers have in BiGG, VMH, KEGG or MetaCyc, so a group may be only a fragment of its pathway.

reaction | equation | compartment | EC | gene rule | PMID
(S)-malate hydro-lyase (fumarate-forming) | L-Malate <=> H2O + Fumarate | cytosol | 4.2.1.2 | 47715__SBML_DOTuSBML_DOT__peg_._1343 | -
3-Carboxy-1-hydroxypropyl-ThPP:lipoamde | Lipoamide + 3-Carboxy-1-hydroxypropyl-ThPP <=> TPP + S-Succinyldihydrolipoamide | cytosol | 1.2.4.2 | 47715__SBML_DOTuSBML_DOT__peg_._1827 | -
2-Oxoglutarate:Thiamin diphosphate 2-oxidoreductase(decarboxylating | 2-Oxoglutarate + TPP + H+ => CO2 + 3-Carboxy-1-hydroxypropyl-ThPP | cytosol | 1.2.4.2 | 47715__SBML_DOTuSBML_DOT__peg_._1827 | -

Genes: 47715__SBML_DOTuSBML_DOT__peg_._1827, 47715__SBML_DOTuSBML_DOT__peg_._1343